A KEGG organism pathway
Organism: Bacillus halotolerans (Prokaryotes > Bacteria > Bacilli > Bacillus)
The steps and any description are KEGG's general ones. This genome's genes are matched to them by orthology.
Only part of this genome's gene assignments is listed here.

## Reaction sequence 1 (genes listed for only part of it)
Step 1: D-Fructose 6-phosphate => D-Glucosamine 6-phosphate. L-Glutamine + D-Fructose 6-phosphate <=> L-Glutamate + D-Glucosamine 6-phosphate (R00768, EC 2.6.1.16). Catalysed by glutamine---fructose-6-phosphate transaminase (isomerizing): glmS (DIC78_09085).
Step 2: D-Glucosamine 6-phosphate => alpha-D-Glucosamine 1-phosphate. Reaction R02060.
Step 3: alpha-D-Glucosamine 1-phosphate => N-Acetyl-alpha-D-glucosamine 1-phosphate. Acetyl-CoA + alpha-D-Glucosamine 1-phosphate <=> CoA + N-Acetyl-alpha-D-glucosamine 1-phosphate (R05332, EC 2.3.1.157). Catalysed by bifunctional UDP-N-acetylglucosamine pyrophosphorylase / glucosamine-1-phosphate N-acetyltransferase: glmU (DIC78_09920).
Step 4: N-Acetyl-alpha-D-glucosamine 1-phosphate => UDP-N-acetyl-alpha-D-glucosamine. UTP + N-Acetyl-alpha-D-glucosamine 1-phosphate <=> Diphosphate + UDP-N-acetyl-alpha-D-glucosamine (R00416, EC 2.7.7.23). Catalysed by bifunctional UDP-N-acetylglucosamine pyrophosphorylase / glucosamine-1-phosphate N-acetyltransferase: glmU.
Step 5: UDP-N-acetyl-alpha-D-glucosamine => UDP-N-acetyl-3-(1-carboxyvinyl)-D-glucosamine. Reaction R00660.
Step 6: UDP-N-acetyl-3-(1-carboxyvinyl)-D-glucosamine => UDP-N-acetylmuramate. UDP-N-acetylmuramate + NAD+ <=> UDP-N-acetyl-3-(1-carboxyvinyl)-D-glucosamine + NADH + H+ (R03191, EC 1.3.1.98). Catalysed by UDP-N-acetylmuramate dehydrogenase: DIC78_01780. Alternatively: UDP-N-acetylmuramate + NADP+ <=> UDP-N-acetyl-3-(1-carboxyvinyl)-D-glucosamine + NADPH + H+ (R03192, EC 1.3.1.98). Catalysed by UDP-N-acetylmuramate dehydrogenase: DIC78_01780.

## Reaction sequence 2
Step 1: alpha-D-Glucose => alpha-D-Glucose 6-phosphate. ATP + alpha-D-Glucose <=> ADP + alpha-D-Glucose 6-phosphate (R01786, EC 2.7.1.2). Catalysed by glucokinase: DIC78_19015.
Step 2: alpha-D-Glucose 6-phosphate => D-Glucose 1-phosphate. D-Glucose 1-phosphate <=> alpha-D-Glucose 6-phosphate (R00959, EC 5.4.2.2). Catalysed by phosphoglucomutase: DIC78_04995.
Step 3: D-Glucose 1-phosphate => UDP-glucose. UTP + D-Glucose 1-phosphate <=> Diphosphate + UDP-glucose (R00289, EC 2.7.7.9). Catalysed by UTP--glucose-1-phosphate uridylyltransferase: galU (DIC78_13240).

## Reaction sequence 3 (genes listed for only part of it)
Step 1: D-Glucose 1-phosphate => dTDP-glucose. Reaction R02328.
Step 2: dTDP-glucose => dTDP-4-oxo-6-deoxy-D-glucose. dTDP-glucose <=> dTDP-4-oxo-6-deoxy-D-glucose + H2O (R06513, EC 4.2.1.46). Catalysed by dTDP-glucose 4,6-dehydratase: rfbB (DIC78_12055).
Step 3: dTDP-4-oxo-6-deoxy-D-glucose <=> dTDP-4-dehydro-beta-L-rhamnose (R06514, EC 5.1.3.13). Catalysed by dTDP-4-dehydrorhamnose 3,5-epimerase: DIC78_12065.
Step 4: dTDP-4-dehydro-beta-L-rhamnose => dTDP-L-rhamnose. dTDP-L-rhamnose + NADP+ <=> dTDP-4-dehydro-beta-L-rhamnose + NADPH + H+ (R02777, EC 1.1.1.133). Catalysed by dTDP-4-dehydrorhamnose reductase: rfbD (DIC78_12060).

## Reaction sequence 4
Step 1: alpha-D-Galactose => alpha-D-Galactose 1-phosphate. ATP + alpha-D-Galactose <=> ADP + alpha-D-Galactose 1-phosphate (R01092, EC 2.7.1.6). Catalysed by galactokinase: DIC78_11870.
Step 2: alpha-D-Galactose 1-phosphate => UDP-alpha-D-galactose. UDP-glucose + alpha-D-Galactose 1-phosphate <=> D-Glucose 1-phosphate + UDP-alpha-D-galactose (R00955, EC 2.7.7.12). Catalysed by UDPglucose--hexose-1-phosphate uridylyltransferase: galT (DIC78_11875).

## Further reactions
- CDP-glucose => CDP-4-dehydro-6-deoxy-D-glucose. CDP-glucose <=> CDP-4-dehydro-6-deoxy-D-glucose + H2O (R02426, EC 4.2.1.45). Catalysed by CDP-glucose 4,6-dehydratase: DIC78_06155.
- D-Fructose 6-phosphate <=> D-Mannose 6-phosphate. D-Mannose 6-phosphate <=> D-Fructose 6-phosphate (R00772, EC 5.3.1.8). Catalysed by mannose-6-phosphate isomerase: manA (DIC78_06920), DIC78_13160.
- UDP-glucose => UDP-glucuronate. UDP-glucose + H2O + 2 NAD+ <=> UDP-glucuronate + 2 NADH + 2 H+ (R00286, EC 1.1.1.22). Catalysed by UDPglucose 6-dehydrogenase: DIC78_13305.
- UDP-glucose <=> UDP-alpha-D-galactose (R00291, EC 5.1.3.2). Catalysed by UDP-glucose 4-epimerase: galE (DIC78_11510).
- D-Glucose 1-phosphate => ADP-glucose. ATP + D-Glucose 1-phosphate <=> Diphosphate + ADP-glucose (R00948, EC 2.7.7.27). Catalysed by glucose-1-phosphate adenylyltransferase: DIC78_16155, glgD (DIC78_16160).
- alpha-D-Glucose 6-phosphate <=> D-Fructose 6-phosphate (R13199, EC 5.3.1.9). Catalysed by glucose-6-phosphate isomerase: DIC78_15515.
- D-Fructose => D-Fructose 6-phosphate. ATP + D-Fructose <=> ADP + D-Fructose 6-phosphate (R00760, EC 2.7.1.4). Catalysed by fructokinase: DIC78_06925.

The pathway described above: Biosynthesis of nucleotide sugars - Bacillus halotolerans
KEGG pathway bht01250
Class: Pathway map

## Modules complete in this genome
- UDP-Glc biosynthesis, Glc => UDP-Glc (M00549)
- UDP-Gal biosynthesis, Gal => UDP-Gal (M00554)
- dTDP-L-Rha biosynthesis, Glc-1P => dTDP-L-Rha (M00793)
- UDP-GlcNAc biosynthesis, prokaryotes, Fru-6P => UDP-GlcNAc (M00909)
- UDP-MurNAc biosynthesis, Fru-6P => UDP-MurNAc (M00995)
